One subsystem of Streptococcus_criceti_MAG_01_testmultiplegenomes (TheMEMOLab/SalmonMicrobialGenomeAtlas_SMGA), a genome-scale metabolic model of Streptococcus criceti: 11 reactions and 9 genes.
The model file names no subsystems; reactions are grouped by the subsystem or pathway that their identifiers have in BiGG, VMH, KEGG or MetaCyc, so a group may be only a fragment of its pathway.

reaction | equation | compartment | EC | gene rule | PMID
Pantoate NADP plus 2 oxidoreductase | NADP+ + pant_R <-> H+ + NADPH + 2-Dehydropantoate | cytosol | 1.1.1.169 | Streptococcus_criceti_MAG_01__testmultiplegenomes.RAST.CDS.722 | -
ATP pantothenate 4 phosphotransferase | ATP + Pantetheine -> H+ + ADP + Pantetheine 4'-phosphate | cytosol | 2.7.1.33, 2.7.1.34 | Streptococcus_criceti_MAG_01__testmultiplegenomes.RAST.CDS.1116 | -
ATP pantetheine 4 phosphate adenylyltransferase | ATP + Pantetheine 4'-phosphate -> Diphosphate + Dephospho-CoA | cytosol | 2.7.7.3 | Streptococcus_criceti_MAG_01__testmultiplegenomes.RAST.CDS.526 | -
ATP dephospho CoA 3 phosphotransferase | ATP + Dephospho-CoA -> H+ + ADP + CoA | cytosol | 2.7.1.24 | Streptococcus_criceti_MAG_01__testmultiplegenomes.RAST.CDS.496 | -
2 3 Dihydroxy 3 methylbutanoate NADP plus oxidoreductase isomerizing | H+ + NADPH + alac_S <-> NADP+ + (R)-2,3-Dihydroxy-3-methylbutanoate | cytosol | 1.1.1.86 | Streptococcus_criceti_MAG_01__testmultiplegenomes.RAST.CDS.2340 | -
2 3 Dihydroxy 3 methylbutanoate hydro lyase | (R)-2,3-Dihydroxy-3-methylbutanoate -> H2O + 3-Methyl-2-oxobutanoate | cytosol | 4.2.1.9 | Streptococcus_criceti_MAG_01__testmultiplegenomes.RAST.CDS.557 | -
CoA apo acyl carrier protein pantetheinephosphotransferase | CoA + Apoprotein <-> Adenosine 3',5'-bisphosphate + ACP | cytosol | 2.7.8.-, 2.7.8.7 | Streptococcus_criceti_MAG_01__testmultiplegenomes.RAST.CDS.1145 | -
ATP pantothenate 4 phosphotransferase | ATP + pnto_R -> H+ + ADP + D-4'-Phosphopantothenate | cytosol | 2.7.1.33 | Streptococcus_criceti_MAG_01__testmultiplegenomes.RAST.CDS.1116 | -
4 Phosphopantothenate L cysteine ligase | CTP + L-Cysteine + D-4'-Phosphopantothenate -> 2 H+ + Diphosphate + CMP + N-((R)-4-Phosphopantothenoyl)-L-cysteine | cytosol | 6.3.2.5 | Streptococcus_criceti_MAG_01__testmultiplegenomes.RAST.CDS.1486 | -
N R 4 Phosphopantothenoyl L cysteine carboxy lyase | H+ + N-((R)-4-Phosphopantothenoyl)-L-cysteine -> CO2 + Pantetheine 4'-phosphate | cytosol | 4.1.1.36 | Streptococcus_criceti_MAG_01__testmultiplegenomes.RAST.CDS.1485 | -
4 Phosphopantothenate L cysteine ligase | ATP + L-Cysteine + D-4'-Phosphopantothenate -> 2 H+ + Diphosphate + AMP + N-((R)-4-Phosphopantothenoyl)-L-cysteine | cytosol | 6.3.2.5, 6.3.2.51 | Streptococcus_criceti_MAG_01__testmultiplegenomes.RAST.CDS.1486 | -

Subsystem: Pantothenate and CoA biosynthesis